KBase model GCF_000024765.1: Pyrimidine metabolism
Organism: Halothiobacillus neapolitanus c2
30 reactions and 27 genes.
The model file names no subsystems; reactions are grouped by the subsystem or pathway that their identifiers have in BiGG, VMH, KEGG or MetaCyc, so a group may be only a fragment of its pathway.

1. ATP:CMP phosphotransferase (rxn00364_c0), EC 2.7.4.14, 2.7.4.25
   ATP + CMP + H+ <=> ADP + CDP  (cytosol)
   Genes: HNEAP_RS06680
   KEGG R00512

2. 2'-Deoxycytidine diphosphate:oxidized-thioredoxin 2'-oxidoreductase (rxn06076_c0), EC 1.17.4.1
   CDP + trdrd => H2O + dCDP + trdox  (cytosol)
   Genes: HNEAP_RS05075 or HNEAP_RS05080
   KEGG R02024

3. ATP:dCDP phosphotransferase (rxn01673_c0), EC 2.7.4.6
   ATP + dCDP <=> ADP + dCTP  (cytosol)
   Genes: HNEAP_RS10920
   KEGG R02326

4. dCTP aminohydrolase (rxn01672_c0), EC 3.5.4.13
   H2O + H+ + dCTP => NH3 + dUTP  (cytosol)
   Genes: HNEAP_RS04965
   KEGG R02325

5. ATP:dUDP phosphotransferase (rxn01678_c0), EC 2.7.4.6
   ATP + dUDP <=> ADP + dUTP  (cytosol)
   Genes: HNEAP_RS10920
   KEGG R02331

6. dUTP nucleotidohydrolase (rxn01519_c0), EC 3.6.1.19, 3.6.1.23
   H2O + dUTP => PPi + 2 H+ + dUMP  (cytosol)
   Genes: HNEAP_RS00865
   KEGG R02100

7. 2'-Deoxyuridine 5'-monophosphate phosphohydrolase (rxn01521_c0), EC 3.1.3.5
   H2O + dUMP => Phosphate + Deoxyuridine  (cytosol)
   Genes: HNEAP_RS02760
   KEGG R02102

8. 5,10-Methylenetetrahydrofolate:dUMP C-methyltransferase (rxn01520_c0), EC 2.1.1.45
   5-10-Methylenetetrahydrofolate + dUMP => dTMP + Dihydrofolate  (cytosol)
   Genes: HNEAP_RS04555
   KEGG R02101

9. ATP:dTMP phosphotransferase (rxn01513_c0), EC 2.7.4.12, 2.7.4.13, 2.7.4.9
   ATP + H+ + dTMP <=> ADP + dTDP  (cytosol)
   Genes: HNEAP_RS09540
   KEGG R02094

10. ATP:dTDP phosphotransferase (rxn01512_c0), EC 2.7.4.6
   ATP + dTDP <=> ADP + TTP  (cytosol)
   Genes: HNEAP_RS10920
   KEGG R02093

11. ATP:dCMP phosphotransferase (rxn01219_c0), EC 2.7.4.14, 2.7.4.25
   ATP + H+ + dCMP <=> ADP + dCDP  (cytosol)
   Genes: HNEAP_RS06680
   KEGG R01665

12. NADPH:oxidized-thioredoxin oxidoreductase (rxn05289_c0), EC 1.6.4.5, 1.8.1.9
   NADPH + H+ + trdox <=> NADP + trdrd  (cytosol)
   Genes: HNEAP_RS00225
   KEGG R02016

13. 2'-Deoxyuridine 5'-diphosphate:oxidized-thioredoxin 2'-oxidoreductase (rxn06075_c0), EC 1.17.4.1
   UDP + trdrd => H2O + dUDP + trdox  (cytosol)
   Genes: HNEAP_RS05075 or HNEAP_RS05080
   KEGG R02018

14. ATP:CDP phosphotransferase (rxn00409_c0), EC 2.7.4.6
   ATP + CDP <=> ADP + CTP  (cytosol)
   Genes: HNEAP_RS10920
   KEGG R00570

15. UTP:ammonia ligase(ADP-forming) (rxn00410_c0), EC 6.3.4.2
   ATP + NH3 + UTP <=> ADP + Phosphate + CTP + 2 H+  (cytosol)
   Genes: HNEAP_RS03345
   KEGG R00571

16. CTP aminohydrolase (rxn00407_c0), EC 3.5.4.13
   H2O + CTP + H+ => NH3 + UTP  (cytosol)
   Genes: HNEAP_RS04965
   KEGG R00568

17. UTP:L-glutamine amido-ligase (ADP-forming) (rxn00412_c0), EC 6.3.4.2
   H2O + ATP + L-Glutamine + UTP => ADP + Phosphate + L-Glutamate + CTP + 2 H+  (cytosol)
   Genes: HNEAP_RS03345
   KEGG R00573

18. ATP:UDP phosphotransferase (rxn00117_c0), EC 2.7.4.6
   ATP + UDP <=> ADP + UTP  (cytosol)
   Genes: HNEAP_RS10920
   KEGG R00156

19. Cytosine aminohydrolase (rxn00717_c0), EC 3.5.4.1
   H2O + H+ + Cytosine => NH3 + Uracil  (cytosol)
   Genes: HNEAP_RS04280 and HNEAP_RS04270
   KEGG R00974

20. uracil hydro-lyase (adding D-ribose 5-phosphate;pseudouridine-5'-phosphate-forming) (rxn00776_c0), EC 3.2.-.-, 4.2.1.70
   Uracil + ribose-5-phosphate => H2O + Pseudouridine 5'-phosphate  (cytosol)
   Genes: HNEAP_RS07340 or (HNEAP_RS08745 and HNEAP_RS10710 and HNEAP_RS10240)
   KEGG R01055

21. UMP:diphosphate phospho-alpha-D-ribosyltransferase (rxn00711_c0), EC 2.4.2.9
   Uracil + PRPP => PPi + H+ + UMP  (cytosol)
   Genes: HNEAP_RS04275 and HNEAP_RS06785
   KEGG R00966

22. ATP:UMP phosphotransferase (rxn00119_c0), EC 2.7.4.14, 2.7.4.22, 2.7.4.4
   ATP + H+ + UMP => ADP + UDP  (cytosol)
   KEGG R00158

23. Orotidine-5'-phosphate:diphosphate phospho-alpha-D-ribosyl-transferase (rxn01362_c0), EC 2.4.2.10
   PRPP + Orotate => PPi + H+ + Orotidylic acid  (cytosol)
   Genes: HNEAP_RS10085
   KEGG R01870

24. orotidine-5'-phosphate carboxy-lyase (UMP-forming) (rxn00710_c0), EC 4.1.1.23
   H+ + Orotidylic acid => CO2 + UMP  (cytosol)
   Genes: HNEAP_RS06665
   KEGG R00965

25. (S)-Dihydroorotate amidohydrolase (rxn01465_c0), EC 3.5.2.3
   H2O + S-Dihydroorotate <=> H+ + N-Carbamoyl-L-aspartate  (cytosol)
   Genes: HNEAP_RS06775 and HNEAP_RS05775
   KEGG R01993

26. ITP:cytidine 5'-phosphotransferase (rxn00707_c0), EC 2.7.1.48
   ITP + Cytidine <=> CMP + H+ + IDP  (cytosol)
   Genes: HNEAP_RS06680
   KEGG R00962

27. 5-Methylcytosine aminohydrolase (rxn01025_c0), EC 3.5.4.1
   H2O + H+ + 5-Methylcytosine => NH3 + Thymine  (cytosol)
   Genes: HNEAP_RS04270 and HNEAP_RS04280
   KEGG R01411

28. P1,P4-bis(5'-uridyl)-tetraphosphate uridylohydrolase (rxn00714_c0), EC 3.6.1.17
   H2O + UppppU => UTP + H+ + UMP  (cytosol)
   Genes: HNEAP_RS07860
   KEGG R00969

29. hydrogen-carbonate:L-glutamine amido-ligase (ADP-forming, carbamate-phosphorylating) (rxn00414_c0), EC 6.3.5.5
   H2O + 2 ATP + L-Glutamine + H2CO3 => 2 ADP + Phosphate + L-Glutamate + 2 H+ + Carbamoylphosphate  (cytosol)
   Genes: HNEAP_RS07825 and HNEAP_RS07830
   KEGG R00575

30. Carbamoyl-phosphate:L-aspartate carbamoyltransferase (rxn01018_c0), EC 2.1.3.2
   L-Aspartate + Carbamoylphosphate => Phosphate + H+ + N-Carbamoyl-L-aspartate  (cytosol)
   Genes: HNEAP_RS06780
   KEGG R01397